Ubiquinone and other terpenoid-quinone biosynthesis in Vibrio campbellii HY01
Subsystem of AGORA2 Vibrio campbellii HY01, a genome-scale metabolic model of Vibrio campbellii HY01, version 2.01. It holds 24 reactions and 17 genes.

1. oxidoreductase (2OMMBOX), EC 1.14.13.-
   2-Octaprenyl-3-methyl-6-methoxy-1,4-benzoquinone + Nicotinamide adenine dinucleotide phosphate - reduced + O2 -> Water + Nicotinamide adenine dinucleotide phosphate + 2-Octaprenyl-3-methyl-5-hydroxy-6-methoxy-1,4-benzoquinone  (cytosol)
   Genes: Vibrio_campbellii_HY01__.RAST.CDS.2969

2. 3-demethylubiquinone-9 3-o-methyltransferase (DMQMT2), EC 2.1.1.64
   S-Adenosyl-L-methionine + 2-Octaprenyl-3-methyl-5-hydroxy-6-methoxy-1,4-benzoquinone <-> S-Adenosyl-L-homocysteine + Ubiquinone-8  (cytosol)
   Genes: Vibrio_campbellii_HY01__.RAST.CDS.1945

3. 2-heptaprenyl-1,4-naphthoquinone methyltransferase (EC 2.1.1.163) (PHYQS), EC 2.1.1.-
   S-Adenosyl-L-methionine + Demethylphylloquinone <-> S-Adenosyl-L-homocysteine + proton + phylloquinone  (cytosol)
   Genes: Vibrio_campbellii_HY01__.RAST.CDS.4138

4. S-adenosylmethione:2-demthylmenaquinone methyltransferase (menaquinone 8) (AMMQT8)
   2-Demethylmenaquinone 8 + S-Adenosyl-L-methionine -> S-Adenosyl-L-homocysteine + proton + Menaquinone 8  (cytosol)
   Genes: Vibrio_campbellii_HY01__.RAST.CDS.4138

5. Chorismate pyruvate lyase (CHRPL), EC 4.1.3.40
   chorismate -> 4-hydroxybenzoate + Pyruvate  (cytosol)
   Genes: Vibrio_campbellii_HY01__.RAST.CDS.1797

6. Hydroxybenzoate octaprenyltransferase (HBZOPT), EC 2.5.1.39
   4-hydroxybenzoate + all-trans-Octaprenyl diphosphate -> 3-Octaprenyl-4-hydroxybenzoate + Diphosphate  (cytosol)
   Genes: Vibrio_campbellii_HY01__.RAST.CDS.1796

7. Octaprenyl-hydroxybenzoate decarboxylase (OPHBDC), EC 4.1.1.-
   3-Octaprenyl-4-hydroxybenzoate + proton -> 2-Octaprenylphenol + Carbon dioxide  (cytosol)
   Genes: Vibrio_campbellii_HY01__.RAST.CDS.2081 or Vibrio_campbellii_HY01__.RAST.CDS.1969

8. R04987 (NOPHMO), EC 1.14.13.-
   2-Octaprenylphenol + proton + Nicotinamide adenine dinucleotide phosphate - reduced + O2 -> 2-Octaprenyl-6-hydroxyphenol + Water + Nicotinamide adenine dinucleotide phosphate  (cytosol)
   Genes: Vibrio_campbellii_HY01__.RAST.CDS.2251

9. 2-octaprenyl-6-hydroxyphenol methylase (OHPHM), EC 2.1.1.222, 2.1.1.64
   2-Octaprenyl-6-hydroxyphenol + S-Adenosyl-L-methionine -> 2-Octaprenyl-6-methoxyphenol + S-Adenosyl-L-homocysteine + proton  (cytosol)
   Genes: Vibrio_campbellii_HY01__.RAST.CDS.1945

10. 2-octaprenyl-6-methoxyphenol hydroxylase (2OMPHH), EC 1.14.13.-
   2-Octaprenyl-6-methoxyphenol + O2 -> 2-Octaprenyl-6-methoxy-1,4-benzoquinone + Water  (cytosol)
   Genes: Vibrio_campbellii_HY01__.RAST.CDS.2313

11. 2-octaprenyl-6-methoxyphenol hydroxylase (anaerobic) (OMPHHX3), EC 1.14.13.-
   2-Octaprenyl-6-methoxyphenol + 2 ATP + 3 Water + Nicotinamide adenine dinucleotide -> 2-Octaprenyl-6-methoxy-1,4-benzoquinol + 2 ADP + 3 proton + Nicotinamide adenine dinucleotide - reduced + 2 hydrogenphosphate  (cytosol)

12. 2-Octaprenyl-6-methoxy-benzoquinol methylase (OMBZLM), EC 2.1.1.201
   2-Octaprenyl-6-methoxy-1,4-benzoquinol + S-Adenosyl-L-methionine -> 2-Octaprenyl-3-methyl-6-methoxy- 1,4-benzoquinol + S-Adenosyl-L-homocysteine + proton  (cytosol)

13. 2-Octaprenyl-3-methyl-6-methoxy-1,4-benzoquinol hydroxylase (anaerobic) (OMMBLHX3), EC 1.14.13.-
   2-Octaprenyl-3-methyl-6-methoxy- 1,4-benzoquinol + 2 ATP + 3 Water + Nicotinamide adenine dinucleotide -> 2-Octaprenyl-3-methyl-5-hydroxy-6-methoxy-1,4-benzoquinol + 2 ADP + 3 proton + Nicotinamide adenine dinucleotide - reduced + 2 hydrogenphosphate  (cytosol)

14. 3-Dimethylubiquinonol 3-methyltransferase (DMQMT), EC 2.1.1.64
   2-Octaprenyl-3-methyl-5-hydroxy-6-methoxy-1,4-benzoquinol + S-Adenosyl-L-methionine -> S-Adenosyl-L-homocysteine + proton + Ubiquinol-8  (cytosol)

15. 2-Octaprenylphenol hydroxylase (anaerobic) (OPHHX3)
   2-Octaprenylphenol + 2 ATP + 3 Water + Nicotinamide adenine dinucleotide -> 2-Octaprenyl-6-hydroxyphenol + 2 ADP + 3 proton + Nicotinamide adenine dinucleotide - reduced + 2 hydrogenphosphate  (cytosol)

16. isochorismate synthase (ICHORS), EC 5.4.99.6
   chorismate <-> Isochorismate  (cytosol)
   Genes: Vibrio_campbellii_HY01__.RAST.CDS.4599 or Vibrio_campbellii_HY01__.RAST.CDS.1823 or Vibrio_campbellii_HY01__.RAST.CDS.4599

17. 2-succinyl-5-enolpyruvyl-6-hydroxy-3-cyclohexene-1-carboxylic-acid synthase (SEPHCHS), EC 2.2.1.9
   2-Oxoglutarate + proton + Isochorismate -> 2-Succinyl-5-enolpyruvyl-6-hydroxy-3-cyclohexene-1-carboxylate + Carbon dioxide  (cytosol)
   Genes: Vibrio_campbellii_HY01__.RAST.CDS.4600

18. 2-succinyl-6-hydroxy-2,4-cyclohexadiene-1-carboxylate synthase (SHCHCS3), EC 4.2.99.20
   2-Succinyl-5-enolpyruvyl-6-hydroxy-3-cyclohexene-1-carboxylate -> 2-Succinyl-6-hydroxy-2,4-cyclohexadiene-1-carboxylate + Pyruvate  (cytosol)
   Genes: Vibrio_campbellii_HY01__.RAST.CDS.4601

19. O-succinylbenzoate-CoA synthase (SUCBZS), EC 4.2.1.-
   2-Succinyl-6-hydroxy-2,4-cyclohexadiene-1-carboxylate -> Water + o-Succinylbenzoate  (cytosol)
   Genes: Vibrio_campbellii_HY01__.RAST.CDS.4604

20. o-succinylbenzoate-CoA ligase (SUCBZL), EC 6.2.1.26
   ATP + Coenzyme A + o-Succinylbenzoate -> AMP + Diphosphate + O-Succinylbenzoyl-CoA  (cytosol)
   Genes: Vibrio_campbellii_HY01__.RAST.CDS.4605

21. 1,4-dihydroxy-2-naphthoyl-CoA synthase (DHNAS)
   proton + O-Succinylbenzoyl-CoA -> 1,4-Dihydroxy-2-naphthoyl-CoA + Water  (cytosol)
   Genes: Vibrio_campbellii_HY01__.RAST.CDS.4602 or Vibrio_campbellii_HY01__.RAST.CDS.4603

22. naphthoate synthase (NPHS), EC 4.1.3.36
   O-Succinylbenzoyl-CoA -> Coenzyme A + 1,4-Dihydroxy-2-naphthoate  (cytosol)
   Genes: Vibrio_campbellii_HY01__.RAST.CDS.4603 or Vibrio_campbellii_HY01__.RAST.CDS.4602

23. 1,4-dihydroxy-2-naphthoate octaprenyltransferase (DHNAOT4), EC 2.5.1.74
   1,4-Dihydroxy-2-naphthoate + proton + all-trans-Octaprenyl diphosphate -> 2-Demethylmenaquinol 8 + Carbon dioxide + Diphosphate  (cytosol)

24. S-adenosylmethione:2-demthylmenaquinole methyltransferase (menaquinone 8) (AMMQLT8), EC 2.1.1.163
   2-Demethylmenaquinol 8 + S-Adenosyl-L-methionine -> S-Adenosyl-L-homocysteine + proton + Menaquinol 8  (cytosol)